Tryptophan metabolism in Prevotella stercorea (metagenomic species pangenome msp_0275)
Subsystem of Gut microbiome atlas model msp_0275, a genome-scale metabolic model of Prevotella stercorea (metagenomic species pangenome msp_0275). It holds 11 reactions.
The model file names no subsystems; reactions are grouped by the subsystem or pathway that their identifiers have in BiGG, VMH, KEGG or MetaCyc, so a group may be only a fragment of its pathway.

1. L-Tryotophan indole-lyase (deaminating), EC 4.1.99.1
   H2O + L-Tryptophan -> NH3 + Pyruvate + indol  (cytosol)

2. L-Tryptophan decarboxy-lyase, EC 4.1.1.28
   L-Tryptophan + H+ -> CO2 + Tryptamine  (cytosol)

3. Indole-3-acetaldehyde:NAD+ oxidoreductase, EC 1.2.1.3
   H2O + NAD + Indoleacetaldehyde -> NADH + 2 H+ + Indoleacetate  (cytosol)

4. 5-Hydroxy-L-tryptophan decarboxy-lyase, EC 4.1.1.28
   H+ + 5-Hydroxy-L-tryptophan -> CO2 + Serotonin  (cytosol)

5. Indole-3-acetamide amidohydrolase, EC 3.5.1.4
   H2O + Indole-3-acetamide -> NH3 + Indoleacetate  (cytosol)

6. S-Adenosyl-L-homocysteine:N-acetylserotonin O-methyltransferase, EC 2.1.1.4
   S-Adenosyl-L-methionine + N-Acetylserotonin -> S-Adenosyl-homocysteine + H+ + Melatonin  (cytosol)

7. 2-Amino-3-carboxymuconate semialdehyde carboxy-lyase, EC 4.1.1.45
   2 H+ + 2-Amino-3-carboxymuconate semialdehyde <-> CO2 + 2-Aminomuconate semialdehyde  (cytosol)

8. 5-Hydroxyindoleacetaldehyde:NAD+ oxidoreductase, EC 1.2.1.3
   H2O + NAD + 5-Hydroxyindoleacetaldehyde -> NADH + 2 H+ + 5-Hydroxyindoleacetate  (cytosol)

9. S-Adenosyl-L-methionine:N-acetylserotonin O-methyltransferase, EC 2.1.1.4
   S-Adenosyl-L-methionine + 5-Hydroxyindoleacetate -> S-Adenosyl-homocysteine + H+ + 5-Methoxyindoleacetate  (cytosol)

10. 5-Hydroxykynurenamine decarboxy-lyase, EC 4.1.1.28
   H+ + 5-Hydroxykynurenine -> CO2 + 5-Hydroxykynurenamine  (cytosol)

11. Hydorogen-peroxide:hydrogen-peroxide oxidoreductase, EC 1.11.1.6
   4 O2 + 2 3-Hydroxyanthranilate -> 2 H2O2 + 2 O2- + Cinnavalininate  (cytosol)